Cardiolipin Biosynthesis CL(8:0/i-16:0/a-21:0/i-22:0) (SMP0513339)

Organism: Mus musculus
Category: Metabolite Pathway / Metabolic

Reactions among these elements:
1. Dihydroxyacetone phosphate + NADH => Glycerol 3-phosphate + NAD; catalyst: Glycerol-3-phosphate dehydrogenase [NAD(+)], cytoplasmic (Gpd1)
2. Octanoyl-CoA + Glycerol 3-phosphate => Coenzyme A + LysoPA(8:0/0:0); catalyst: Glycerol-3-phosphate acyltransferase (Gpam)
3. LysoPA(8:0/0:0) + Isohexadecanoyl-CoA => Coenzyme A + PA(8:0/i-16:0); catalyst: 1-Acyl-sn-glycerol-3-phosphate acyltransferase epsilon

Proteins:
Glycerol-3-phosphate dehydrogenase [NAD(+)], cytoplasmic (Gpd1, P13707); Glycerol-3-phosphate dehydrogenase [NAD(+)], cytoplasmic (Gpd1, Q5DTS5); 1-Acyl-sn-glycerol-3-phosphate acyltransferase epsilon (Agpat5, Q9D1E8); 1-acyl-sn-glycerol-3-phosphate acyltransferase epsilon (Agpat5, Q8CGN6); Phosphatidate cytidylyltransferase 2 (Cds2, Q99L43); Phosphatidate cytidylyltransferase 2 (Cds2, Q6NSU1); CDP-diacylglycerol--glycerol-3-phosphate 3-phosphatidyltransferase, mitochondrial (Pgs1, Q8BHF7); CDP-diacylglycerol--glycerol-3-phosphate 3-phosphatidyltransferase, mitochondrial (Pgs1, Q8R4R7); Phosphatidylglycerophosphatase and protein-tyrosine phosphatase 1 (Ptpmt1, Q66GT5); Phosphatidylglycerophosphatase and protein-tyrosine phosphatase 1 (Ptpmt1, Q9D622); Glycerol-3-phosphate acyltransferase; Cardiolipin synthase

Genes in the diagram:
Gpam, Crls1

Metabolites:
CDP-DG(a-21:0/i-22:0); Coenzyme A; Cytidine monophosphate; Cytidine triphosphate; Dihydroxyacetone phosphate; Glycerol 3-phosphate; Hydrogen Ion; Isohexadecanoyl-CoA; LysoPA(8:0/0:0); NAD; NADH; Octanoyl-CoA; PA(8:0/i-16:0); PG(16:0/16:0); Phosphate; Pyrophosphate; Water

Summary:
Cardiolipin (CL) is an important component of the inner mitochondrial membrane where it constitutes about 20% of the total lipid composition. It is essential for the optimal function of numerous enzymes that are involved in mitochondrial energy metabolism (Wikipedia). Cardiolipin biosynthesis occurs mainly in the mitochondria, but there also exists an alternative synthesis route for CDP-diacylglycerol that takes place in the endoplasmic reticulum. This second route may supplement this pathway. All membrane-localized enzymes are coloured dark green in the image. First, dihydroxyacetone phosphate (or glycerone phosphate) from glycolysis is used by the cytosolic enzyme glycerol-3-phosphate dehydrogenase [NAD(+)] to synthesize sn-glycerol 3-phosphate. Second, the mitochondrial outer membrane enzyme glycerol-3-phosphate acyltransferase esterifies an acyl-group to the sn-1 position of sn-glycerol 3-phosphate to form 1-acyl-sn-glycerol 3-phosphate (lysophosphatidic acid or LPA). Third, the enzyme 1-acyl-sn-glycerol-3-phosphate acyltransferase converts LPA into phosphatidic acid (PA or 1,2-diacyl-sn-glycerol 3-phosphate) by esterifying an acyl-group to the sn-2 position of the glycerol backbone. PA is then transferred to the inner mitochondrial membrane to continue cardiolipin synthesis. Fourth, magnesium-dependent phosphatidate cytidylyltransferase catalyzes the conversion of PA into CDP-diacylglycerol. Fifth, CDP-diacylglycerol--glycerol-3-phosphate 3-phosphatidyltransferase synthesizes phosphatidylglycerophosphate (PGP). Sixth, phosphatidylglycerophosphatase and protein-tyrosine phosphatase dephosphorylates PGP to form phosphatidylglycerol (PG). Last, cardiolipin synthase catalyzes the synthesis of cardiolipin by transferring a phosphatidyl group from a second CDP-diacylglycerol to PG. It requires a divalent metal cation cofactor.

References:
PMID 3027100, PMID 3755721, PMID 3015943, PMID 1721057, PMID 16682971, PMID 16141072